data_sd07_AG (SysBioInra/RBApy): Starch and sucrose metabolism
Organism: Synechocystis sp. PCC 6803
12 reactions and 11 genes.

1. galactokinase (GALK), EC 2.7.1.6
   ATP + D-Galactose => ADP + H+ + alpha-D-Galactose 1-phosphate  (cytosplasm)

2. alpha-glucosidase (MALT), EC 3.2.1.20
   H2O + Maltose => 2 D-Glucose  (cytosplasm)
   Genes: sll1676

3. UTP-glucose-1-phosphate uridylyltransferase (GALU), EC 2.7.7.9
   H+ + UTP + D-Glucose 1-phosphate <=> Diphosphate + UDPglucose  (cytosplasm)

4. sucrose phosphate synthase (SPS), EC 2.4.1.14
   D-Fructose 6-phosphate + UDPglucose => H+ + UDP + Sucrose 6-phosphate  (cytosplasm)
   Genes: sll0045

5. sucrose-phosphate phosphatase (SPP), EC 3.1.3.24
   H2O + Sucrose 6-phosphate => Phosphate + Sucrose  (cytosplasm)
   Genes: slr0953

6. 1,4-alpha-glucan branching enzyme (glycogen -> bglycogen) (GLBRAN2), EC 2.4.1.18
   Glycogen => branching glycogen  (cytosplasm)
   Genes: sll0158

7. glycogen phosphorylase (GLCP2), EC 2.4.1.1
   Phosphate + branching glycogen => D-Glucose 1-phosphate  (cytosplasm)
   Genes: (sll1356) or (slr1367)

8. glucose-1-phosphate adenylyltransferase (GLGC), EC 2.7.7.27
   ATP + H+ + D-Glucose 1-phosphate => Diphosphate + ADPglucose  (cytosplasm)
   Genes: slr1176

9. glycogen synthase (ADPGlc) (GLCS1), EC 2.4.1.21
   ADPglucose => ADP + H+ + Glycogen  (cytosplasm)
   Genes: sll0945 or sll1393

10. glycogen phosphorylase (GLCP), EC 2.4.1.1
   Phosphate + Glycogen => D-Glucose 1-phosphate  (cytosplasm)
   Genes: sll0158 or sll1356 or slr1367

11. glucosylglycerol-phosphate synthase (GGPS), EC 2.4.1.213
   Glycerol 3-phosphate + ADPglucose => ADP + H+ + 2-(beta-D-Glucosyl)-sn-glycerol 3-phosphate  (cytosplasm)
   Genes: sll1566

12. glucosylglycerol 3-phosphatase (GGPP), EC 3.1.3.69
   H2O + 2-(beta-D-Glucosyl)-sn-glycerol 3-phosphate => Phosphate + 2-(beta-D-Glucosyl)-sn-glycerol  (cytosplasm)
   Genes: slr0746